One subsystem of 148942.549 (emmamglass/PATHGENN), a genome-scale metabolic model of Streptococcus equi subsp. equi: 4 reactions and 3 genes.
The model file names no subsystems; reactions are grouped by the subsystem or pathway that their identifiers have in BiGG, VMH, KEGG or MetaCyc, so a group may be only a fragment of its pathway.
The model names genes by KEGG entries, such as sez:Sez_0046. These are probably homologs, not this organism's own genes.

- 2-Phenyl-1,3-propanediol monocarbamate + NAD <-> 3-Carbamoyl-2-phenylpropionaldehyde + NADH + H+ in the cytosol. 2-phenyl-1,3-propanediol monocarbamate:NAD+ oxidoreductase (EC 1.1.1.1), encoded by sez:Sez_0046 or std:SPPN_10495.
- 4-Hydroxy-5-phenyltetrahydro-1,3-oxazin-2-one + NAD -> 5-Phenyl-1,3-oxazinane-2,4-dione + NADH + H+ in the cytosol. 4-hydroxy-5-phenyltetrahydro-1,3-oxazin-2-one:NAD+ oxidoreductase (EC 1.1.1.1), encoded by sez:Sez_0046 or std:SPPN_10495.
- Aldophosphamide + NADH + H+ <-> Alcophosphamide + NAD in the cytosol. alcophosphamide:NAD+ oxidoreductase (EC 1.1.1.1), encoded by sez:Sez_0046 or std:SPPN_10495.
- GSH + Aldophosphamide <-> 4-Glutathionyl cyclophosphamide + H2O in the cytosol. 4-Glutathionyl Cyclophosphamide Hydrolase (EC 2.5.1.18), encoded by sar:SAR0971.

Genes: sez:Sez_0046, std:SPPN_10495, sar:SAR0971

Subsystem: Drug metabolism - cytochrome P450